Transport in an organism or community that the file does not name (part 27 of 103)
Subsystem of modelKMX_Insulin (edkerk/pcSecYeastSpecies), a genome-scale metabolic model of an organism or community that the file does not name. It holds 21468 reactions and 269 genes.
The model file names no subsystems; reactions are grouped by the subsystem or pathway that their identifiers have in BiGG, VMH, KEGG or MetaCyc, so a group may be only a fragment of its pathway.

reaction | equation | compartment | EC | gene rule | PMID
KLMA_60040_M8_COPII_common_ERGLA_Sec12p_Sar1p_Sec23p_Sec24p_Erv29p COPII formation | KLMA_60040_M8_COP_coated [endoplasmic reticulum] → KLMA 60040 M8 COP coated [cytoplasm] | several | - | - | -
KLMA_60040_M8_COPII_common_ERGLA_Ypt1p_Uso1p_bug1p_Bet3p_Bet5p_Trs20p_Trs23p_Trs31p_Trs33p COPII fusion | H2O [cytoplasm] + GTP [cytoplasm] + KLMA 60040 M8 COP coated [cytoplasm] → H+ [cytoplasm] + phosphate [cytoplasm] + GDP [cytoplasm] + KLMA 60040 M8[Golgi] [Golgi] | several | - | - | -
KLMA 60040 M9 ERAD misfold sec Kar2p complex | 10 H2O[endoplasmic reticulum] + 10 ATP [endoplasmic reticulum] + KLMA_60040_M9 [endoplasmic reticulum] → 10 H+[endoplasmic reticulum] + 10 phosphate [endoplasmic reticulum] + 10 ADP [endoplasmic reticulum] + KLMA_60040_M9_misf [endoplasmic reticulum] | several | - | - | -
KLMA_60040_M9_ER demanosylation_s_ERAD3A_sec_Mns1p_complex | H2O[endoplasmic reticulum] + KLMA_60040_M9_misf_G1 [endoplasmic reticulum] → D-mannose [endoplasmic reticulum] + KLMA_60040_M9_misf_G2 [endoplasmic reticulum] | several | - | - | -
KLMA_60040_M9_ERNG_FL_NG_Htm1p_Pdi1P complex ER demanosylation | H2O[endoplasmic reticulum] + KLMA_60040_M9_misf_G2 [endoplasmic reticulum] → D-mannose [endoplasmic reticulum] + KLMA_60040_M9_misf_G3 [endoplasmic reticulum] | several | - | - | -
KLMA 60040 M9 cycle accumulation sec acc kar2p complex | 100 H2O[endoplasmic reticulum] + 100 ATP [endoplasmic reticulum] + KLMA_60040_M9_misf2 [endoplasmic reticulum] → 100 H+[endoplasmic reticulum] + 100 phosphate [endoplasmic reticulum] + 100 ADP [endoplasmic reticulum] + KLMA_60040_M9_misfolding_acc [endoplasmic reticulum] | several | - | - | -
KLMA_60041_ERNG_FLI_NG_Cwh41p_complex ER Glycan trimming I | H2O[endoplasmic reticulum] + KLMA_60041_G3M9 [endoplasmic reticulum] → D-glucose[endoplasmic reticulum] + KLMA_60041_G2M9 [endoplasmic reticulum] | several | - | - | -
KLMA_60041_ERNG_FLII_NG_Rot2p_complex ER Glycan trimming II | H2O[endoplasmic reticulum] + KLMA_60041_G2M9 [endoplasmic reticulum] → D-glucose[endoplasmic reticulum] + KLMA_60041_G1M9 [endoplasmic reticulum] | several | - | - | -
KLMA_60041_ERNG_FLIII_NG_Rot2p_complex ER Glycan trimming III | H2O[endoplasmic reticulum] + KLMA_60041_G1M9 [endoplasmic reticulum] → D-glucose[endoplasmic reticulum] + KLMA_60041_M9 [endoplasmic reticulum] | several | - | - | -
KLMA_60041_ERNG_FLIV_NG_Mns1p_complex ER demanosylation I | H2O[endoplasmic reticulum] + KLMA_60041_M9 [endoplasmic reticulum] → D-mannose [endoplasmic reticulum] + KLMA_60041_M8 [endoplasmic reticulum] | several | - | - | -
KLMA_60041_M8_s_COPII_normal_ERGL1A_sec_Sec12p_Sar1p_Sec23p_Sec24p_Erv29p_Bet1p_Bos1p_complex Pre budding complex forming for soluble proteins | H2O[endoplasmic reticulum] + GTP [endoplasmic reticulum] + KLMA_60041_M8 [endoplasmic reticulum] → H+[endoplasmic reticulum] + GDP [endoplasmic reticulum] + phosphate [endoplasmic reticulum] + KLMA_60041_M8_COP_coated [endoplasmic reticulum] | several | - | - | -
KLMA_60041_M8_COPII_common_ERGLA_Sec12p_Sar1p_Sec23p_Sec24p_Erv29p COPII formation | KLMA_60041_M8_COP_coated [endoplasmic reticulum] → KLMA 60041 M8 COP coated [cytoplasm] | several | - | - | -
KLMA_60041_M8_COPII_common_ERGLA_Ypt1p_Uso1p_bug1p_Bet3p_Bet5p_Trs20p_Trs23p_Trs31p_Trs33p COPII fusion | H2O [cytoplasm] + GTP [cytoplasm] + KLMA 60041 M8 COP coated [cytoplasm] → H+ [cytoplasm] + phosphate [cytoplasm] + GDP [cytoplasm] + KLMA 60041 M8[Golgi] [Golgi] | several | - | - | -
KLMA 60041 M9 ERAD misfold sec Kar2p complex | 9 H2O[endoplasmic reticulum] + 9 ATP [endoplasmic reticulum] + KLMA_60041_M9 [endoplasmic reticulum] → 9 H+[endoplasmic reticulum] + 9 phosphate [endoplasmic reticulum] + 9 ADP [endoplasmic reticulum] + KLMA_60041_M9_misf [endoplasmic reticulum] | several | - | - | -
KLMA_60041_M9_ER demanosylation_s_ERAD3A_sec_Mns1p_complex | H2O[endoplasmic reticulum] + KLMA_60041_M9_misf_G1 [endoplasmic reticulum] → D-mannose [endoplasmic reticulum] + KLMA_60041_M9_misf_G2 [endoplasmic reticulum] | several | - | - | -
KLMA_60041_M9_ERNG_FL_NG_Htm1p_Pdi1P complex ER demanosylation | H2O[endoplasmic reticulum] + KLMA_60041_M9_misf_G2 [endoplasmic reticulum] → D-mannose [endoplasmic reticulum] + KLMA_60041_M9_misf_G3 [endoplasmic reticulum] | several | - | - | -
KLMA 60041 M9 cycle accumulation sec acc kar2p complex | 90 H2O[endoplasmic reticulum] + 90 ATP [endoplasmic reticulum] + KLMA_60041_M9_misf2 [endoplasmic reticulum] → 90 H+[endoplasmic reticulum] + 90 phosphate [endoplasmic reticulum] + 90 ADP [endoplasmic reticulum] + KLMA_60041_M9_misfolding_acc [endoplasmic reticulum] | several | - | - | -
KLMA_60055_ERNG_FLI_NG_Cwh41p_complex ER Glycan trimming I | H2O[endoplasmic reticulum] + KLMA_60055_G3M9 [endoplasmic reticulum] → D-glucose[endoplasmic reticulum] + KLMA_60055_G2M9 [endoplasmic reticulum] | several | - | - | -
KLMA_60055_ERNG_FLII_NG_Rot2p_complex ER Glycan trimming II | H2O[endoplasmic reticulum] + KLMA_60055_G2M9 [endoplasmic reticulum] → D-glucose[endoplasmic reticulum] + KLMA_60055_G1M9 [endoplasmic reticulum] | several | - | - | -
KLMA_60055_ERNG_FLIII_NG_Rot2p_complex ER Glycan trimming III | H2O[endoplasmic reticulum] + KLMA_60055_G1M9 [endoplasmic reticulum] → D-glucose[endoplasmic reticulum] + KLMA_60055_M9 [endoplasmic reticulum] | several | - | - | -
KLMA_60055_ERNG_FLIV_NG_Mns1p_complex ER demanosylation I | H2O[endoplasmic reticulum] + KLMA_60055_M9 [endoplasmic reticulum] → D-mannose [endoplasmic reticulum] + KLMA_60055_M8 [endoplasmic reticulum] | several | - | - | -
KLMA_60055_M8_COPII_TransM_ERGL1B_sec_Sec12p_Sar1p_Sec23p_Sec24p_Bet1p_Bos1p_complex Pre budding complex forming for soluble proteins | H2O[endoplasmic reticulum] + GTP [endoplasmic reticulum] + KLMA_60055_M8 [endoplasmic reticulum] → H+[endoplasmic reticulum] + GDP [endoplasmic reticulum] + phosphate [endoplasmic reticulum] + KLMA_60055_M8_COP_coated [endoplasmic reticulum] | several | - | - | -
KLMA_60055_M8_COPII_common_ERGLA_Sec12p_Sar1p_Sec23p_Sec24p_Erv29p COPII formation | KLMA_60055_M8_COP_coated [endoplasmic reticulum] → KLMA 60055 M8 COP coated [cytoplasm] | several | - | - | -
KLMA_60055_M8_COPII_common_ERGLA_Ypt1p_Uso1p_bug1p_Bet3p_Bet5p_Trs20p_Trs23p_Trs31p_Trs33p COPII fusion | H2O [cytoplasm] + GTP [cytoplasm] + KLMA 60055 M8 COP coated [cytoplasm] → H+ [cytoplasm] + phosphate [cytoplasm] + GDP [cytoplasm] + KLMA 60055 M8[Golgi] [Golgi] | several | - | - | -
KLMA 60055 M9 ERAD misfold sec Kar2p complex | 13 H2O[endoplasmic reticulum] + 13 ATP [endoplasmic reticulum] + KLMA_60055_M9 [endoplasmic reticulum] → 13 H+[endoplasmic reticulum] + 13 phosphate [endoplasmic reticulum] + 13 ADP [endoplasmic reticulum] + KLMA_60055_M9_misf [endoplasmic reticulum] | several | - | - | -
KLMA_60055_M9_ER demanosylation_s_ERAD3A_sec_Mns1p_complex | H2O[endoplasmic reticulum] + KLMA_60055_M9_misf_G1 [endoplasmic reticulum] → D-mannose [endoplasmic reticulum] + KLMA_60055_M9_misf_G2 [endoplasmic reticulum] | several | - | - | -
KLMA_60055_M9_ERNG_FL_NG_Htm1p_Pdi1P complex ER demanosylation | H2O[endoplasmic reticulum] + KLMA_60055_M9_misf_G2 [endoplasmic reticulum] → D-mannose [endoplasmic reticulum] + KLMA_60055_M9_misf_G3 [endoplasmic reticulum] | several | - | - | -
KLMA 60055 M9 cycle accumulation sec acc kar2p complex | 130 H2O[endoplasmic reticulum] + 130 ATP [endoplasmic reticulum] + KLMA_60055_M9_misf2 [endoplasmic reticulum] → 130 H+[endoplasmic reticulum] + 130 phosphate [endoplasmic reticulum] + 130 ADP [endoplasmic reticulum] + KLMA_60055_M9_misfolding_acc [endoplasmic reticulum] | several | - | - | -
KLMA 60067 ERAD misfold sec Kar2p complex | 15 H2O[endoplasmic reticulum] + 15 ATP [endoplasmic reticulum] + KLMA_60067 [endoplasmic reticulum] → 15 H+[endoplasmic reticulum] + 15 phosphate [endoplasmic reticulum] + 15 ADP [endoplasmic reticulum] + KLMA_60067_misf [endoplasmic reticulum] | several | - | - | -
KLMA 60067 cycle accumulation sec acc kar2p complex | 150 H2O[endoplasmic reticulum] + 150 ATP [endoplasmic reticulum] + KLMA_60067_misf2 [endoplasmic reticulum] → 150 H+[endoplasmic reticulum] + 150 phosphate [endoplasmic reticulum] + 150 ADP [endoplasmic reticulum] + KLMA_60067_misfolding_acc [endoplasmic reticulum] | several | - | - | -
KLMA_60067_COPII_TransM_ERGL1B_sec_Sec12p_Sar1p_Sec23p_Sec24p_Bet1p_Bos1p_complex Pre budding complex forming for soluble proteins | H2O[endoplasmic reticulum] + GTP [endoplasmic reticulum] + KLMA_60067 [endoplasmic reticulum] → H+[endoplasmic reticulum] + GDP [endoplasmic reticulum] + phosphate [endoplasmic reticulum] + KLMA_60067_COP_coated [endoplasmic reticulum] | several | - | - | -
KLMA_60067_COPII_common_ERGLA_Sec12p_Sar1p_Sec23p_Sec24p_Erv29p COPII formation | KLMA_60067_COP_coated [endoplasmic reticulum] → KLMA 60067 COP coated [cytoplasm] | several | - | - | -
KLMA_60067_COPII_common_ERGLA_Ypt1p_Uso1p_bug1p_Bet3p_Bet5p_Trs20p_Trs23p_Trs31p_Trs33p COPII fusion | H2O [cytoplasm] + GTP [cytoplasm] + KLMA 60067 COP coated [cytoplasm] → H+ [cytoplasm] + phosphate [cytoplasm] + GDP [cytoplasm] + KLMA_60067[Golgi] [Golgi] | several | - | - | -
KLMA_60070_OG_M1_ERNG_FLI_NG_Cwh41p_complex ER Glycan trimming I | 4 H2O[endoplasmic reticulum] + KLMA_60070_OG_M1_G3M9 [endoplasmic reticulum] → 4 D-glucose[endoplasmic reticulum] + KLMA_60070_OG_M1_G2M9 [endoplasmic reticulum] | several | - | - | -
KLMA_60070_OG_M1_ERNG_FLII_NG_Rot2p_complex ER Glycan trimming II | 4 H2O[endoplasmic reticulum] + KLMA_60070_OG_M1_G2M9 [endoplasmic reticulum] → 4 D-glucose[endoplasmic reticulum] + KLMA_60070_OG_M1_G1M9 [endoplasmic reticulum] | several | - | - | -
KLMA_60070_OG_M1_ERNG_FLIII_NG_Rot2p_complex ER Glycan trimming III | 4 H2O[endoplasmic reticulum] + KLMA_60070_OG_M1_G1M9 [endoplasmic reticulum] → 4 D-glucose[endoplasmic reticulum] + KLMA_60070_OG_M1_M9 [endoplasmic reticulum] | several | - | - | -
KLMA_60070_OG_M1_ERNG_FLIV_NG_Mns1p_complex ER demanosylation I | 4 H2O[endoplasmic reticulum] + KLMA_60070_OG_M1_M9 [endoplasmic reticulum] → 4 D-mannose [endoplasmic reticulum] + KLMA_60070_OG_M1_M8 [endoplasmic reticulum] | several | - | - | -
KLMA_60070_OG_M1_M8_COPII_TransM_ERGL1B_sec_Sec12p_Sar1p_Sec23p_Sec24p_Bet1p_Bos1p_complex Pre budding complex forming for soluble proteins | H2O[endoplasmic reticulum] + GTP [endoplasmic reticulum] + KLMA_60070_OG_M1_M8 [endoplasmic reticulum] → H+[endoplasmic reticulum] + GDP [endoplasmic reticulum] + phosphate [endoplasmic reticulum] + KLMA_60070_OG_M1_M8_COP_coated [endoplasmic reticulum] | several | - | - | -
KLMA_60070_OG_M1_M8_COPII_common_ERGLA_Sec12p_Sar1p_Sec23p_Sec24p_Erv29p COPII formation | KLMA_60070_OG_M1_M8_COP_coated [endoplasmic reticulum] → KLMA 60070 OG M1 M8 COP coated [cytoplasm] | several | - | - | -
KLMA_60070_OG_M1_M8_COPII_common_ERGLA_Ypt1p_Uso1p_bug1p_Bet3p_Bet5p_Trs20p_Trs23p_Trs31p_Trs33p COPII fusion | H2O [cytoplasm] + GTP [cytoplasm] + KLMA 60070 OG M1 M8 COP coated [cytoplasm] → H+ [cytoplasm] + phosphate [cytoplasm] + GDP [cytoplasm] + KLMA 60070 OG M1 M8[Golgi] [Golgi] | several | - | - | -
KLMA 60070 OG M1 M9 ERAD misfold sec Kar2p complex | 18 H2O[endoplasmic reticulum] + 18 ATP [endoplasmic reticulum] + KLMA_60070_OG_M1_M9 [endoplasmic reticulum] → 18 H+[endoplasmic reticulum] + 18 phosphate [endoplasmic reticulum] + 18 ADP [endoplasmic reticulum] + KLMA_60070_OG_M1_M9_misf [endoplasmic reticulum] | several | - | - | -
KLMA_30234_GPI_the luminal part of the protein is attached to a GPI anchor via a phosphoethanolaminethe luminal part of the protein is attached to a GPI anchor via a phosphoethanolamine_GPIR_complex | 6-O-2-O-((2-aminoethyl)phosphoryl)-alpha-D-mannosyl-(1-2)-{alpha-D-mannosyl-2-O-((2-aminoethyl)phosphoryl)-(1-2)-alpha-D-mannosyl-(1-6)-2-O-((2-aminoethyl)phosphoryl)-alpha-D-mannosyl-(1-4)-alpha-D-glucosaminyl}-O-acyl-1-phosphatidyl-1D-myo-inositol [endoplasmic reticulum] + KLMA_30234 [endoplasmic reticulum] → H2O[endoplasmic reticulum] + KLMA_30234_GPI_G1 [endoplasmic reticulum] | several | - | - | -
KLMA_30234_GPI_removes the acyl chain from the inositol_Bst1p | KLMA_30234_GPI_G1 [endoplasmic reticulum] → palmitate [endoplasmic reticulum membrane] + KLMA_30234_GPI_G2 [endoplasmic reticulum] | several | - | - | -
KLMA_60070_OG_M1_M9_ER demanosylation_s_ERAD3A_sec_Mns1p_complex | 4 H2O[endoplasmic reticulum] + KLMA_60070_OG_M1_M9_misf_G1 [endoplasmic reticulum] → 4 D-mannose [endoplasmic reticulum] + KLMA_60070_OG_M1_M9_misf_G2 [endoplasmic reticulum] | several | - | - | -
KLMA_60070_OG_M1_M9_ERNG_FL_NG_Htm1p_Pdi1P complex ER demanosylation | 4 H2O[endoplasmic reticulum] + KLMA_60070_OG_M1_M9_misf_G2 [endoplasmic reticulum] → 4 D-mannose [endoplasmic reticulum] + KLMA_60070_OG_M1_M9_misf_G3 [endoplasmic reticulum] | several | - | - | -
KLMA 60070 OG M1 M9 cycle accumulation sec acc kar2p complex | 180 H2O[endoplasmic reticulum] + 180 ATP [endoplasmic reticulum] + KLMA_60070_OG_M1_M9_misf2 [endoplasmic reticulum] → 180 H+[endoplasmic reticulum] + 180 phosphate [endoplasmic reticulum] + 180 ADP [endoplasmic reticulum] + KLMA_60070_OG_M1_M9_misfolding_acc [endoplasmic reticulum] | several | - | - | -
KLMA 60074 ERAD misfold sec Kar2p complex | 15 H2O[endoplasmic reticulum] + 15 ATP [endoplasmic reticulum] + KLMA_60074 [endoplasmic reticulum] → 15 H+[endoplasmic reticulum] + 15 phosphate [endoplasmic reticulum] + 15 ADP [endoplasmic reticulum] + KLMA_60074_misf [endoplasmic reticulum] | several | - | - | -
KLMA 60074 cycle accumulation sec acc kar2p complex | 150 H2O[endoplasmic reticulum] + 150 ATP [endoplasmic reticulum] + KLMA_60074_misf2 [endoplasmic reticulum] → 150 H+[endoplasmic reticulum] + 150 phosphate [endoplasmic reticulum] + 150 ADP [endoplasmic reticulum] + KLMA_60074_misfolding_acc [endoplasmic reticulum] | several | - | - | -
KLMA_60074_COPII_TransM_ERGL1B_sec_Sec12p_Sar1p_Sec23p_Sec24p_Bet1p_Bos1p_complex Pre budding complex forming for soluble proteins | H2O[endoplasmic reticulum] + GTP [endoplasmic reticulum] + KLMA_60074 [endoplasmic reticulum] → H+[endoplasmic reticulum] + GDP [endoplasmic reticulum] + phosphate [endoplasmic reticulum] + KLMA_60074_COP_coated [endoplasmic reticulum] | several | - | - | -
KLMA_60074_COPII_common_ERGLA_Sec12p_Sar1p_Sec23p_Sec24p_Erv29p COPII formation | KLMA_60074_COP_coated [endoplasmic reticulum] → KLMA 60074 COP coated [cytoplasm] | several | - | - | -
KLMA_60074_COPII_common_ERGLA_Ypt1p_Uso1p_bug1p_Bet3p_Bet5p_Trs20p_Trs23p_Trs31p_Trs33p COPII fusion | H2O [cytoplasm] + GTP [cytoplasm] + KLMA 60074 COP coated [cytoplasm] → H+ [cytoplasm] + phosphate [cytoplasm] + GDP [cytoplasm] + KLMA_60074[Golgi] [Golgi] | several | - | - | -
KLMA_60077_DSB_PDI_BIP_NEFS_complex Formation of folding complex with Kar2ATP and disulfide bond formation | 2.6 H2O[endoplasmic reticulum] + 2.6 ATP [endoplasmic reticulum] + KLMA_60077 [endoplasmic reticulum] → 2.6 H+[endoplasmic reticulum] + 2.6 phosphate [endoplasmic reticulum] + 2.6 ADP [endoplasmic reticulum] + KLMA_60077_Kar2ATPcplx [endoplasmic reticulum] | several | - | - | -
KLMA 60077 DSB ERAD misfold sec Kar2p complex | 3 H2O[endoplasmic reticulum] + 3 ATP [endoplasmic reticulum] + KLMA_60077_DSB [endoplasmic reticulum] → 3 H+[endoplasmic reticulum] + 3 phosphate [endoplasmic reticulum] + 3 ADP [endoplasmic reticulum] + KLMA_60077_DSB_misf [endoplasmic reticulum] | several | - | - | -
KLMA_60077_DSB_s_COPII_normal_ERGL1A_sec_Sec12p_Sar1p_Sec23p_Sec24p_Erv29p_Bet1p_Bos1p_complex Pre budding complex forming for soluble proteins | H2O[endoplasmic reticulum] + GTP [endoplasmic reticulum] + KLMA_60077_DSB [endoplasmic reticulum] → H+[endoplasmic reticulum] + GDP [endoplasmic reticulum] + phosphate [endoplasmic reticulum] + KLMA_60077_DSB_COP_coated [endoplasmic reticulum] | several | - | - | -
KLMA_60077_DSB_COPII_common_ERGLA_Sec12p_Sar1p_Sec23p_Sec24p_Erv29p COPII formation | KLMA_60077_DSB_COP_coated [endoplasmic reticulum] → KLMA 60077 DSB COP coated [cytoplasm] | several | - | - | -
KLMA_60077_DSB_COPII_common_ERGLA_Ypt1p_Uso1p_bug1p_Bet3p_Bet5p_Trs20p_Trs23p_Trs31p_Trs33p COPII fusion | H2O [cytoplasm] + GTP [cytoplasm] + KLMA 60077 DSB COP coated [cytoplasm] → H+ [cytoplasm] + phosphate [cytoplasm] + GDP [cytoplasm] + KLMA 60077 DSB[Golgi] [Golgi] | several | - | - | -
KLMA 60104 ERAD misfold sec Kar2p complex | 11 H2O[endoplasmic reticulum] + 11 ATP [endoplasmic reticulum] + KLMA_60104 [endoplasmic reticulum] → 11 H+[endoplasmic reticulum] + 11 phosphate [endoplasmic reticulum] + 11 ADP [endoplasmic reticulum] + KLMA_60104_misf [endoplasmic reticulum] | several | - | - | -
KLMA 60104 cycle accumulation sec acc kar2p complex | 110 H2O[endoplasmic reticulum] + 110 ATP [endoplasmic reticulum] + KLMA_60104_misf2 [endoplasmic reticulum] → 110 H+[endoplasmic reticulum] + 110 phosphate [endoplasmic reticulum] + 110 ADP [endoplasmic reticulum] + KLMA_60104_misfolding_acc [endoplasmic reticulum] | several | - | - | -
KLMA_60104_s_COPII_normal_ERGL1A_sec_Sec12p_Sar1p_Sec23p_Sec24p_Erv29p_Bet1p_Bos1p_complex Pre budding complex forming for soluble proteins | H2O[endoplasmic reticulum] + GTP [endoplasmic reticulum] + KLMA_60104 [endoplasmic reticulum] → H+[endoplasmic reticulum] + GDP [endoplasmic reticulum] + phosphate [endoplasmic reticulum] + KLMA_60104_COP_coated [endoplasmic reticulum] | several | - | - | -
KLMA_60104_COPII_common_ERGLA_Sec12p_Sar1p_Sec23p_Sec24p_Erv29p COPII formation | KLMA_60104_COP_coated [endoplasmic reticulum] → KLMA 60104 COP coated [cytoplasm] | several | - | - | -
KLMA_60104_COPII_common_ERGLA_Ypt1p_Uso1p_bug1p_Bet3p_Bet5p_Trs20p_Trs23p_Trs31p_Trs33p COPII fusion | H2O [cytoplasm] + GTP [cytoplasm] + KLMA 60104 COP coated [cytoplasm] → H+ [cytoplasm] + phosphate [cytoplasm] + GDP [cytoplasm] + KLMA_60104[Golgi] [Golgi] | several | - | - | -
KLMA_60113_ERNG_FLI_NG_Cwh41p_complex ER Glycan trimming I | 2 H2O[endoplasmic reticulum] + KLMA_60113_G3M9 [endoplasmic reticulum] → 2 D-glucose[endoplasmic reticulum] + KLMA_60113_G2M9 [endoplasmic reticulum] | several | - | - | -
KLMA_60113_ERNG_FLII_NG_Rot2p_complex ER Glycan trimming II | 2 H2O[endoplasmic reticulum] + KLMA_60113_G2M9 [endoplasmic reticulum] → 2 D-glucose[endoplasmic reticulum] + KLMA_60113_G1M9 [endoplasmic reticulum] | several | - | - | -
KLMA_60113_ERNG_FLIII_NG_Rot2p_complex ER Glycan trimming III | 2 H2O[endoplasmic reticulum] + KLMA_60113_G1M9 [endoplasmic reticulum] → 2 D-glucose[endoplasmic reticulum] + KLMA_60113_M9 [endoplasmic reticulum] | several | - | - | -
KLMA_60113_ERNG_FLIV_NG_Mns1p_complex ER demanosylation I | 2 H2O[endoplasmic reticulum] + KLMA_60113_M9 [endoplasmic reticulum] → 2 D-mannose [endoplasmic reticulum] + KLMA_60113_M8 [endoplasmic reticulum] | several | - | - | -
KLMA_60113_M8_COPII_TransM_ERGL1B_sec_Sec12p_Sar1p_Sec23p_Sec24p_Bet1p_Bos1p_complex Pre budding complex forming for soluble proteins | H2O[endoplasmic reticulum] + GTP [endoplasmic reticulum] + KLMA_60113_M8 [endoplasmic reticulum] → H+[endoplasmic reticulum] + GDP [endoplasmic reticulum] + phosphate [endoplasmic reticulum] + KLMA_60113_M8_COP_coated [endoplasmic reticulum] | several | - | - | -
KLMA_60113_M8_COPII_common_ERGLA_Sec12p_Sar1p_Sec23p_Sec24p_Erv29p COPII formation | KLMA_60113_M8_COP_coated [endoplasmic reticulum] → KLMA 60113 M8 COP coated [cytoplasm] | several | - | - | -
KLMA_60113_M8_COPII_common_ERGLA_Ypt1p_Uso1p_bug1p_Bet3p_Bet5p_Trs20p_Trs23p_Trs31p_Trs33p COPII fusion | H2O [cytoplasm] + GTP [cytoplasm] + KLMA 60113 M8 COP coated [cytoplasm] → H+ [cytoplasm] + phosphate [cytoplasm] + GDP [cytoplasm] + KLMA 60113 M8[Golgi] [Golgi] | several | - | - | -
KLMA 60113 M9 ERAD misfold sec Kar2p complex | 10 H2O[endoplasmic reticulum] + 10 ATP [endoplasmic reticulum] + KLMA_60113_M9 [endoplasmic reticulum] → 10 H+[endoplasmic reticulum] + 10 phosphate [endoplasmic reticulum] + 10 ADP [endoplasmic reticulum] + KLMA_60113_M9_misf [endoplasmic reticulum] | several | - | - | -
KLMA_60113_M9_ER demanosylation_s_ERAD3A_sec_Mns1p_complex | 2 H2O[endoplasmic reticulum] + KLMA_60113_M9_misf_G1 [endoplasmic reticulum] → 2 D-mannose [endoplasmic reticulum] + KLMA_60113_M9_misf_G2 [endoplasmic reticulum] | several | - | - | -
KLMA_60113_M9_ERNG_FL_NG_Htm1p_Pdi1P complex ER demanosylation | 2 H2O[endoplasmic reticulum] + KLMA_60113_M9_misf_G2 [endoplasmic reticulum] → 2 D-mannose [endoplasmic reticulum] + KLMA_60113_M9_misf_G3 [endoplasmic reticulum] | several | - | - | -
KLMA 60113 M9 cycle accumulation sec acc kar2p complex | 100 H2O[endoplasmic reticulum] + 100 ATP [endoplasmic reticulum] + KLMA_60113_M9_misf2 [endoplasmic reticulum] → 100 H+[endoplasmic reticulum] + 100 phosphate [endoplasmic reticulum] + 100 ADP [endoplasmic reticulum] + KLMA_60113_M9_misfolding_acc [endoplasmic reticulum] | several | - | - | -
KLMA 60164 ERAD misfold sec Kar2p complex | 7 H2O[endoplasmic reticulum] + 7 ATP [endoplasmic reticulum] + KLMA_60164 [endoplasmic reticulum] → 7 H+[endoplasmic reticulum] + 7 phosphate [endoplasmic reticulum] + 7 ADP [endoplasmic reticulum] + KLMA_60164_misf [endoplasmic reticulum] | several | - | - | -
KLMA 60164 cycle accumulation sec acc kar2p complex | 70 H2O[endoplasmic reticulum] + 70 ATP [endoplasmic reticulum] + KLMA_60164_misf2 [endoplasmic reticulum] → 70 H+[endoplasmic reticulum] + 70 phosphate [endoplasmic reticulum] + 70 ADP [endoplasmic reticulum] + KLMA_60164_misfolding_acc [endoplasmic reticulum] | several | - | - | -
KLMA_60164_s_COPII_normal_ERGL1A_sec_Sec12p_Sar1p_Sec23p_Sec24p_Erv29p_Bet1p_Bos1p_complex Pre budding complex forming for soluble proteins | H2O[endoplasmic reticulum] + GTP [endoplasmic reticulum] + KLMA_60164 [endoplasmic reticulum] → H+[endoplasmic reticulum] + GDP [endoplasmic reticulum] + phosphate [endoplasmic reticulum] + KLMA_60164_COP_coated [endoplasmic reticulum] | several | - | - | -
KLMA_60164_COPII_common_ERGLA_Sec12p_Sar1p_Sec23p_Sec24p_Erv29p COPII formation | KLMA_60164_COP_coated [endoplasmic reticulum] → KLMA 60164 COP coated [cytoplasm] | several | - | - | -
KLMA_60164_COPII_common_ERGLA_Ypt1p_Uso1p_bug1p_Bet3p_Bet5p_Trs20p_Trs23p_Trs31p_Trs33p COPII fusion | H2O [cytoplasm] + GTP [cytoplasm] + KLMA 60164 COP coated [cytoplasm] → H+ [cytoplasm] + phosphate [cytoplasm] + GDP [cytoplasm] + KLMA_60164[Golgi] [Golgi] | several | - | - | -
KLMA_60180_ERNG_FLI_NG_Cwh41p_complex ER Glycan trimming I | H2O[endoplasmic reticulum] + KLMA_60180_G3M9 [endoplasmic reticulum] → D-glucose[endoplasmic reticulum] + KLMA_60180_G2M9 [endoplasmic reticulum] | several | - | - | -
KLMA_60180_ERNG_FLII_NG_Rot2p_complex ER Glycan trimming II | H2O[endoplasmic reticulum] + KLMA_60180_G2M9 [endoplasmic reticulum] → D-glucose[endoplasmic reticulum] + KLMA_60180_G1M9 [endoplasmic reticulum] | several | - | - | -
KLMA_60180_ERNG_FLIII_NG_Rot2p_complex ER Glycan trimming III | H2O[endoplasmic reticulum] + KLMA_60180_G1M9 [endoplasmic reticulum] → D-glucose[endoplasmic reticulum] + KLMA_60180_M9 [endoplasmic reticulum] | several | - | - | -
KLMA_60180_ERNG_FLIV_NG_Mns1p_complex ER demanosylation I | H2O[endoplasmic reticulum] + KLMA_60180_M9 [endoplasmic reticulum] → D-mannose [endoplasmic reticulum] + KLMA_60180_M8 [endoplasmic reticulum] | several | - | - | -
KLMA_60180_M8_COPII_TransM_ERGL1B_sec_Sec12p_Sar1p_Sec23p_Sec24p_Bet1p_Bos1p_complex Pre budding complex forming for soluble proteins | H2O[endoplasmic reticulum] + GTP [endoplasmic reticulum] + KLMA_60180_M8 [endoplasmic reticulum] → H+[endoplasmic reticulum] + GDP [endoplasmic reticulum] + phosphate [endoplasmic reticulum] + KLMA_60180_M8_COP_coated [endoplasmic reticulum] | several | - | - | -
KLMA_60180_M8_COPII_common_ERGLA_Sec12p_Sar1p_Sec23p_Sec24p_Erv29p COPII formation | KLMA_60180_M8_COP_coated [endoplasmic reticulum] → KLMA 60180 M8 COP coated [cytoplasm] | several | - | - | -
KLMA_60180_M8_COPII_common_ERGLA_Ypt1p_Uso1p_bug1p_Bet3p_Bet5p_Trs20p_Trs23p_Trs31p_Trs33p COPII fusion | H2O [cytoplasm] + GTP [cytoplasm] + KLMA 60180 M8 COP coated [cytoplasm] → H+ [cytoplasm] + phosphate [cytoplasm] + GDP [cytoplasm] + KLMA 60180 M8[Golgi] [Golgi] | several | - | - | -
KLMA 60180 M9 ERAD misfold sec Kar2p complex | 15 H2O[endoplasmic reticulum] + 15 ATP [endoplasmic reticulum] + KLMA_60180_M9 [endoplasmic reticulum] → 15 H+[endoplasmic reticulum] + 15 phosphate [endoplasmic reticulum] + 15 ADP [endoplasmic reticulum] + KLMA_60180_M9_misf [endoplasmic reticulum] | several | - | - | -
KLMA_60180_M9_ER demanosylation_s_ERAD3A_sec_Mns1p_complex | H2O[endoplasmic reticulum] + KLMA_60180_M9_misf_G1 [endoplasmic reticulum] → D-mannose [endoplasmic reticulum] + KLMA_60180_M9_misf_G2 [endoplasmic reticulum] | several | - | - | -
KLMA_60180_M9_ERNG_FL_NG_Htm1p_Pdi1P complex ER demanosylation | H2O[endoplasmic reticulum] + KLMA_60180_M9_misf_G2 [endoplasmic reticulum] → D-mannose [endoplasmic reticulum] + KLMA_60180_M9_misf_G3 [endoplasmic reticulum] | several | - | - | -
KLMA 60180 M9 cycle accumulation sec acc kar2p complex | 150 H2O[endoplasmic reticulum] + 150 ATP [endoplasmic reticulum] + KLMA_60180_M9_misf2 [endoplasmic reticulum] → 150 H+[endoplasmic reticulum] + 150 phosphate [endoplasmic reticulum] + 150 ADP [endoplasmic reticulum] + KLMA_60180_M9_misfolding_acc [endoplasmic reticulum] | several | - | - | -
KLMA_60181_ERNG_FLI_NG_Cwh41p_complex ER Glycan trimming I | 4 H2O[endoplasmic reticulum] + KLMA_60181_G3M9 [endoplasmic reticulum] → 4 D-glucose[endoplasmic reticulum] + KLMA_60181_G2M9 [endoplasmic reticulum] | several | - | - | -
KLMA_60181_ERNG_FLII_NG_Rot2p_complex ER Glycan trimming II | 4 H2O[endoplasmic reticulum] + KLMA_60181_G2M9 [endoplasmic reticulum] → 4 D-glucose[endoplasmic reticulum] + KLMA_60181_G1M9 [endoplasmic reticulum] | several | - | - | -
KLMA_60181_ERNG_FLIII_NG_Rot2p_complex ER Glycan trimming III | 4 H2O[endoplasmic reticulum] + KLMA_60181_G1M9 [endoplasmic reticulum] → 4 D-glucose[endoplasmic reticulum] + KLMA_60181_M9 [endoplasmic reticulum] | several | - | - | -
KLMA_60181_ERNG_FLIV_NG_Mns1p_complex ER demanosylation I | 4 H2O[endoplasmic reticulum] + KLMA_60181_M9 [endoplasmic reticulum] → 4 D-mannose [endoplasmic reticulum] + KLMA_60181_M8 [endoplasmic reticulum] | several | - | - | -
KLMA_60181_M8_s_COPII_normal_ERGL1A_sec_Sec12p_Sar1p_Sec23p_Sec24p_Erv29p_Bet1p_Bos1p_complex Pre budding complex forming for soluble proteins | H2O[endoplasmic reticulum] + GTP [endoplasmic reticulum] + KLMA_60181_M8 [endoplasmic reticulum] → H+[endoplasmic reticulum] + GDP [endoplasmic reticulum] + phosphate [endoplasmic reticulum] + KLMA_60181_M8_COP_coated [endoplasmic reticulum] | several | - | - | -
KLMA_60181_M8_COPII_common_ERGLA_Sec12p_Sar1p_Sec23p_Sec24p_Erv29p COPII formation | KLMA_60181_M8_COP_coated [endoplasmic reticulum] → KLMA 60181 M8 COP coated [cytoplasm] | several | - | - | -
KLMA_60181_M8_COPII_common_ERGLA_Ypt1p_Uso1p_bug1p_Bet3p_Bet5p_Trs20p_Trs23p_Trs31p_Trs33p COPII fusion | H2O [cytoplasm] + GTP [cytoplasm] + KLMA 60181 M8 COP coated [cytoplasm] → H+ [cytoplasm] + phosphate [cytoplasm] + GDP [cytoplasm] + KLMA 60181 M8[Golgi] [Golgi] | several | - | - | -
KLMA 60181 M9 ERAD misfold sec Kar2p complex | 11 H2O[endoplasmic reticulum] + 11 ATP [endoplasmic reticulum] + KLMA_60181_M9 [endoplasmic reticulum] → 11 H+[endoplasmic reticulum] + 11 phosphate [endoplasmic reticulum] + 11 ADP [endoplasmic reticulum] + KLMA_60181_M9_misf [endoplasmic reticulum] | several | - | - | -
KLMA_60181_M9_ER demanosylation_s_ERAD3A_sec_Mns1p_complex | 4 H2O[endoplasmic reticulum] + KLMA_60181_M9_misf_G1 [endoplasmic reticulum] → 4 D-mannose [endoplasmic reticulum] + KLMA_60181_M9_misf_G2 [endoplasmic reticulum] | several | - | - | -
KLMA_60181_M9_ERNG_FL_NG_Htm1p_Pdi1P complex ER demanosylation | 4 H2O[endoplasmic reticulum] + KLMA_60181_M9_misf_G2 [endoplasmic reticulum] → 4 D-mannose [endoplasmic reticulum] + KLMA_60181_M9_misf_G3 [endoplasmic reticulum] | several | - | - | -
KLMA 60181 M9 cycle accumulation sec acc kar2p complex | 110 H2O[endoplasmic reticulum] + 110 ATP [endoplasmic reticulum] + KLMA_60181_M9_misf2 [endoplasmic reticulum] → 110 H+[endoplasmic reticulum] + 110 phosphate [endoplasmic reticulum] + 110 ADP [endoplasmic reticulum] + KLMA_60181_M9_misfolding_acc [endoplasmic reticulum] | several | - | - | -
KLMA_60187_OG_M1_ERNG_FLI_NG_Cwh41p_complex ER Glycan trimming I | 10 H2O[endoplasmic reticulum] + KLMA_60187_OG_M1_G3M9 [endoplasmic reticulum] → 10 D-glucose[endoplasmic reticulum] + KLMA_60187_OG_M1_G2M9 [endoplasmic reticulum] | several | - | - | -
KLMA_60187_OG_M1_ERNG_FLII_NG_Rot2p_complex ER Glycan trimming II | 10 H2O[endoplasmic reticulum] + KLMA_60187_OG_M1_G2M9 [endoplasmic reticulum] → 10 D-glucose[endoplasmic reticulum] + KLMA_60187_OG_M1_G1M9 [endoplasmic reticulum] | several | - | - | -
KLMA_60187_OG_M1_ERNG_FLIII_NG_Rot2p_complex ER Glycan trimming III | 10 H2O[endoplasmic reticulum] + KLMA_60187_OG_M1_G1M9 [endoplasmic reticulum] → 10 D-glucose[endoplasmic reticulum] + KLMA_60187_OG_M1_M9 [endoplasmic reticulum] | several | - | - | -
KLMA_60187_OG_M1_ERNG_FLIV_NG_Mns1p_complex ER demanosylation I | 10 H2O[endoplasmic reticulum] + KLMA_60187_OG_M1_M9 [endoplasmic reticulum] → 10 D-mannose [endoplasmic reticulum] + KLMA_60187_OG_M1_M8 [endoplasmic reticulum] | several | - | - | -
KLMA_60187_OG_M1_M8_COPII_TransM_ERGL1B_sec_Sec12p_Sar1p_Sec23p_Sec24p_Bet1p_Bos1p_complex Pre budding complex forming for soluble proteins | H2O[endoplasmic reticulum] + GTP [endoplasmic reticulum] + KLMA_60187_OG_M1_M8 [endoplasmic reticulum] → H+[endoplasmic reticulum] + GDP [endoplasmic reticulum] + phosphate [endoplasmic reticulum] + KLMA_60187_OG_M1_M8_COP_coated [endoplasmic reticulum] | several | - | - | -
KLMA_60187_OG_M1_M8_COPII_common_ERGLA_Sec12p_Sar1p_Sec23p_Sec24p_Erv29p COPII formation | KLMA_60187_OG_M1_M8_COP_coated [endoplasmic reticulum] → KLMA 60187 OG M1 M8 COP coated [cytoplasm] | several | - | - | -
KLMA_60187_OG_M1_M8_COPII_common_ERGLA_Ypt1p_Uso1p_bug1p_Bet3p_Bet5p_Trs20p_Trs23p_Trs31p_Trs33p COPII fusion | H2O [cytoplasm] + GTP [cytoplasm] + KLMA 60187 OG M1 M8 COP coated [cytoplasm] → H+ [cytoplasm] + phosphate [cytoplasm] + GDP [cytoplasm] + KLMA 60187 OG M1 M8[Golgi] [Golgi] | several | - | - | -
KLMA 60187 OG M1 M9 ERAD misfold sec Kar2p complex | 16 H2O[endoplasmic reticulum] + 16 ATP [endoplasmic reticulum] + KLMA_60187_OG_M1_M9 [endoplasmic reticulum] → 16 H+[endoplasmic reticulum] + 16 phosphate [endoplasmic reticulum] + 16 ADP [endoplasmic reticulum] + KLMA_60187_OG_M1_M9_misf [endoplasmic reticulum] | several | - | - | -
KLMA_60187_OG_M1_M9_ER demanosylation_s_ERAD3A_sec_Mns1p_complex | 10 H2O[endoplasmic reticulum] + KLMA_60187_OG_M1_M9_misf_G1 [endoplasmic reticulum] → 10 D-mannose [endoplasmic reticulum] + KLMA_60187_OG_M1_M9_misf_G2 [endoplasmic reticulum] | several | - | - | -
KLMA_60187_OG_M1_M9_ERNG_FL_NG_Htm1p_Pdi1P complex ER demanosylation | 10 H2O[endoplasmic reticulum] + KLMA_60187_OG_M1_M9_misf_G2 [endoplasmic reticulum] → 10 D-mannose [endoplasmic reticulum] + KLMA_60187_OG_M1_M9_misf_G3 [endoplasmic reticulum] | several | - | - | -
KLMA_30485_GPI_the luminal part of the protein is attached to a GPI anchor via a phosphoethanolaminethe luminal part of the protein is attached to a GPI anchor via a phosphoethanolamine_GPIR_complex | 6-O-2-O-((2-aminoethyl)phosphoryl)-alpha-D-mannosyl-(1-2)-{alpha-D-mannosyl-2-O-((2-aminoethyl)phosphoryl)-(1-2)-alpha-D-mannosyl-(1-6)-2-O-((2-aminoethyl)phosphoryl)-alpha-D-mannosyl-(1-4)-alpha-D-glucosaminyl}-O-acyl-1-phosphatidyl-1D-myo-inositol [endoplasmic reticulum] + KLMA_30485 [endoplasmic reticulum] → H2O[endoplasmic reticulum] + KLMA_30485_GPI_G1 [endoplasmic reticulum] | several | - | - | -
KLMA_30485_GPI_removes the acyl chain from the inositol_Bst1p | KLMA_30485_GPI_G1 [endoplasmic reticulum] → palmitate [endoplasmic reticulum membrane] + KLMA_30485_GPI_G2 [endoplasmic reticulum] | several | - | - | -
KLMA 60187 OG M1 M9 cycle accumulation sec acc kar2p complex | 160 H2O[endoplasmic reticulum] + 160 ATP [endoplasmic reticulum] + KLMA_60187_OG_M1_M9_misf2 [endoplasmic reticulum] → 160 H+[endoplasmic reticulum] + 160 phosphate [endoplasmic reticulum] + 160 ADP [endoplasmic reticulum] + KLMA_60187_OG_M1_M9_misfolding_acc [endoplasmic reticulum] | several | - | - | -
KLMA 60192 ERAD misfold sec Kar2p complex | 22 H2O[endoplasmic reticulum] + 22 ATP [endoplasmic reticulum] + KLMA_60192 [endoplasmic reticulum] → 22 H+[endoplasmic reticulum] + 22 phosphate [endoplasmic reticulum] + 22 ADP [endoplasmic reticulum] + KLMA_60192_misf [endoplasmic reticulum] | several | - | - | -
KLMA 60192 cycle accumulation sec acc kar2p complex | 220 H2O[endoplasmic reticulum] + 220 ATP [endoplasmic reticulum] + KLMA_60192_misf2 [endoplasmic reticulum] → 220 H+[endoplasmic reticulum] + 220 phosphate [endoplasmic reticulum] + 220 ADP [endoplasmic reticulum] + KLMA_60192_misfolding_acc [endoplasmic reticulum] | several | - | - | -
KLMA_60192_COPII_TransM_ERGL1B_sec_Sec12p_Sar1p_Sec23p_Sec24p_Bet1p_Bos1p_complex Pre budding complex forming for soluble proteins | H2O[endoplasmic reticulum] + GTP [endoplasmic reticulum] + KLMA_60192 [endoplasmic reticulum] → H+[endoplasmic reticulum] + GDP [endoplasmic reticulum] + phosphate [endoplasmic reticulum] + KLMA_60192_COP_coated [endoplasmic reticulum] | several | - | - | -
KLMA_60192_COPII_common_ERGLA_Sec12p_Sar1p_Sec23p_Sec24p_Erv29p COPII formation | KLMA_60192_COP_coated [endoplasmic reticulum] → KLMA 60192 COP coated [cytoplasm] | several | - | - | -
KLMA_60192_COPII_common_ERGLA_Ypt1p_Uso1p_bug1p_Bet3p_Bet5p_Trs20p_Trs23p_Trs31p_Trs33p COPII fusion | H2O [cytoplasm] + GTP [cytoplasm] + KLMA 60192 COP coated [cytoplasm] → H+ [cytoplasm] + phosphate [cytoplasm] + GDP [cytoplasm] + KLMA_60192[Golgi] [Golgi] | several | - | - | -
KLMA 60198 ERAD misfold sec Kar2p complex | 2 H2O[endoplasmic reticulum] + 2 ATP [endoplasmic reticulum] + KLMA_60198 [endoplasmic reticulum] → 2 H+[endoplasmic reticulum] + 2 phosphate [endoplasmic reticulum] + 2 ADP [endoplasmic reticulum] + KLMA_60198_misf [endoplasmic reticulum] | several | - | - | -
KLMA 60198 cycle accumulation sec acc kar2p complex | 20 H2O[endoplasmic reticulum] + 20 ATP [endoplasmic reticulum] + KLMA_60198_misf2 [endoplasmic reticulum] → 20 H+[endoplasmic reticulum] + 20 phosphate [endoplasmic reticulum] + 20 ADP [endoplasmic reticulum] + KLMA_60198_misfolding_acc [endoplasmic reticulum] | several | - | - | -
KLMA_60198_COPII_TransM_ERGL1B_sec_Sec12p_Sar1p_Sec23p_Sec24p_Bet1p_Bos1p_complex Pre budding complex forming for soluble proteins | H2O[endoplasmic reticulum] + GTP [endoplasmic reticulum] + KLMA_60198 [endoplasmic reticulum] → H+[endoplasmic reticulum] + GDP [endoplasmic reticulum] + phosphate [endoplasmic reticulum] + KLMA_60198_COP_coated [endoplasmic reticulum] | several | - | - | -
KLMA_60198_COPII_common_ERGLA_Sec12p_Sar1p_Sec23p_Sec24p_Erv29p COPII formation | KLMA_60198_COP_coated [endoplasmic reticulum] → KLMA 60198 COP coated [cytoplasm] | several | - | - | -
KLMA_60198_COPII_common_ERGLA_Ypt1p_Uso1p_bug1p_Bet3p_Bet5p_Trs20p_Trs23p_Trs31p_Trs33p COPII fusion | H2O [cytoplasm] + GTP [cytoplasm] + KLMA 60198 COP coated [cytoplasm] → H+ [cytoplasm] + phosphate [cytoplasm] + GDP [cytoplasm] + KLMA_60198[Golgi] [Golgi] | several | - | - | -
KLMA 60221 ERAD misfold sec Kar2p complex | 14 H2O[endoplasmic reticulum] + 14 ATP [endoplasmic reticulum] + KLMA_60221 [endoplasmic reticulum] → 14 H+[endoplasmic reticulum] + 14 phosphate [endoplasmic reticulum] + 14 ADP [endoplasmic reticulum] + KLMA_60221_misf [endoplasmic reticulum] | several | - | - | -
KLMA 60221 cycle accumulation sec acc kar2p complex | 140 H2O[endoplasmic reticulum] + 140 ATP [endoplasmic reticulum] + KLMA_60221_misf2 [endoplasmic reticulum] → 140 H+[endoplasmic reticulum] + 140 phosphate [endoplasmic reticulum] + 140 ADP [endoplasmic reticulum] + KLMA_60221_misfolding_acc [endoplasmic reticulum] | several | - | - | -
KLMA_60221_COPII_TransM_ERGL1B_sec_Sec12p_Sar1p_Sec23p_Sec24p_Bet1p_Bos1p_complex Pre budding complex forming for soluble proteins | H2O[endoplasmic reticulum] + GTP [endoplasmic reticulum] + KLMA_60221 [endoplasmic reticulum] → H+[endoplasmic reticulum] + GDP [endoplasmic reticulum] + phosphate [endoplasmic reticulum] + KLMA_60221_COP_coated [endoplasmic reticulum] | several | - | - | -
KLMA_60221_COPII_common_ERGLA_Sec12p_Sar1p_Sec23p_Sec24p_Erv29p COPII formation | KLMA_60221_COP_coated [endoplasmic reticulum] → KLMA 60221 COP coated [cytoplasm] | several | - | - | -
KLMA_60221_COPII_common_ERGLA_Ypt1p_Uso1p_bug1p_Bet3p_Bet5p_Trs20p_Trs23p_Trs31p_Trs33p COPII fusion | H2O [cytoplasm] + GTP [cytoplasm] + KLMA 60221 COP coated [cytoplasm] → H+ [cytoplasm] + phosphate [cytoplasm] + GDP [cytoplasm] + KLMA_60221[Golgi] [Golgi] | several | - | - | -
KLMA_60256_ERNG_FLI_NG_Cwh41p_complex ER Glycan trimming I | 4 H2O[endoplasmic reticulum] + KLMA_60256_G3M9 [endoplasmic reticulum] → 4 D-glucose[endoplasmic reticulum] + KLMA_60256_G2M9 [endoplasmic reticulum] | several | - | - | -
KLMA_60256_ERNG_FLII_NG_Rot2p_complex ER Glycan trimming II | 4 H2O[endoplasmic reticulum] + KLMA_60256_G2M9 [endoplasmic reticulum] → 4 D-glucose[endoplasmic reticulum] + KLMA_60256_G1M9 [endoplasmic reticulum] | several | - | - | -
KLMA_60256_ERNG_FLIII_NG_Rot2p_complex ER Glycan trimming III | 4 H2O[endoplasmic reticulum] + KLMA_60256_G1M9 [endoplasmic reticulum] → 4 D-glucose[endoplasmic reticulum] + KLMA_60256_M9 [endoplasmic reticulum] | several | - | - | -
KLMA_60256_ERNG_FLIV_NG_Mns1p_complex ER demanosylation I | 4 H2O[endoplasmic reticulum] + KLMA_60256_M9 [endoplasmic reticulum] → 4 D-mannose [endoplasmic reticulum] + KLMA_60256_M8 [endoplasmic reticulum] | several | - | - | -